One subsystem of SRR9275144.asm1 (Gibbons-Lab/2021_microbiome_course_data), a genome-scale metabolic model of an organism or community that the file does not name: 8 reactions and 16 genes.
The model file names no subsystems; reactions are grouped by the subsystem or pathway that their identifiers have in BiGG, VMH, KEGG or MetaCyc, so a group may be only a fragment of its pathway.

1. Glutaminase, EC 1.4.1.13, 1.4.7.1, 3.5.1.2, 3.5.1.38, 4.3.3.6, 6.3.4.2, 6.3.5.2, 6.3.5.4, 6.3.5.5
   L-Glutamine + H2O → L-Glutamate + Ammonium  (periplasm)
   Genes: k141_130_172 or k141_15_27
   Rhea 15889, 15890; KEGG R00256; MetaNetX MNXR100030

2. Glutamine synthetase, EC 6.3.1.2
   ATP + L-Glutamate + Ammonium → ADP + L-Glutamine + H+ + Phosphate  (cytosol)
   Genes: k141_86_32
   Rhea 16169, 16170; KEGG R00253; MetaNetX MNXR100024

3. Glutaminase, EC 1.4.1.13, 1.4.7.1, 3.5.1.2, 3.5.1.38, 4.3.3.6, 6.3.4.2, 6.3.5.2, 6.3.5.4, 6.3.5.5
   L-Glutamine + H2O → L-Glutamate + Ammonium  (cytosol)
   Genes: k141_129_47 or k141_130_172 or k141_134_35 or k141_48_17 or k141_50_126 or k141_50_16 or k141_50_17 or k141_83_8
   Rhea 15889, 15890; KEGG R00256; MetaNetX MNXR100030

4. Glutamate Decarboxylase, EC 4.1.1.15
   L-Glutamate + H+ → 4-Aminobutanoate + CO2  (cytosol)
   Genes: k141_47_64 or k141_50_127
   Rhea 17785, 17786; KEGG R00261; MetaNetX MNXR95942

5. Glutamate dehydrogenase  NAD, EC 1.4.1.2, 1.4.1.3, 1.4.1.4
   L-Glutamate + H2O + NAD+ ⇌ 2-Oxoglutarate + H+ + NADH + Ammonium  (cytosol)
   Genes: k141_0_21
   Rhea 15133, 15134; KEGG R00243; MetaNetX MNXR100085

6. Glutamate dehydrogenase (NADP), EC 1.4.1.13, 1.4.1.3, 1.4.1.4
   L-Glutamate + H2O + NADP+ ⇌ 2-Oxoglutarate + H+ + NADPH + Ammonium  (cytosol)
   Genes: k141_0_21 or (k141_134_35 and k141_50_7)
   Rhea 11612, 11613; KEGG R00248; MetaNetX MNXR100086

7. Glutamate synthase  NADH2, EC 1.4.1.14
   2-Oxoglutarate + L-Glutamine + H+ + NADH → 2 L-Glutamate + NAD+  (cytosol)
   Genes: k141_134_35 or k141_50_157 or k141_50_7 or (k141_50_6 and k141_50_7)
   Rhea 13753, 13754; KEGG R00093; MetaNetX MNXR100289

8. Glutamate synthase (NADPH), EC 1.4.1.13
   2-Oxoglutarate + L-Glutamine + H+ + NADPH → 2 L-Glutamate + NADP+  (cytosol)
   Genes: k141_134_35 or k141_50_157 or k141_50_7 or (k141_134_35 and k141_50_7) or (k141_50_6 and k141_50_7)
   Rhea 15501, 15502; KEGG R00114; MetaNetX MNXR100291

Subsystem: Glutamate metabolism